AGORA2 Escherichia coli BW2952: Vitamin B6 metabolism
Organism: Escherichia coli BW2952
15 reactions and 24 genes.

1. Erythrose 4-phosphate dehydrogenase (E4PD), EC 1.2.1.72
   D-Erythrose 4-phosphate + Water + Nicotinamide adenine dinucleotide ⇌ 4-Phospho-D-erythronate + 2 proton + Nicotinamide adenine dinucleotide - reduced  (cytosol)
   Genes: (BWG_RS08770 or BWG_RS06895 or BWG_RS06885 or BWG_RS06890) or (WP_000218480.1 or BWG_RS14665)

2. Erythronate 4-phosphate (4per) dehydrogenase (PERD), EC 1.1.1.290
   4-Phospho-D-erythronate + Nicotinamide adenine dinucleotide ⇌ proton + Nicotinamide adenine dinucleotide - reduced + 2-Oxo-3-hydroxy-4-phosphobutanoate  (cytosol)
   Genes: 595496.3.2298_3.peg

3. O-Phospho-4-hydroxy-L-threonine:2-oxoglutarate aminotransferase (OHPBAT), EC 2.6.1.52
   L-glutamate + 2-Oxo-3-hydroxy-4-phosphobutanoate ⇌ 2-Oxoglutarate + O-Phospho-4-hydroxy-L-threonine  (cytosol)
   Genes: 595496.3.836.peg

4. 4-Hydroxy-L-threonine synthase (4HTHRS), EC 4.2.3.1
   Water + O-Phospho-4-hydroxy-L-threonine → 4-Hydroxy-L-threonine + hydrogenphosphate  (cytosol)
   Genes: WP_000781074.1 or BWG_RS00020

5. NAD-dependent threonine 4-phosphate dehydrogenase (PHTHRDH), EC 1.1.1.262
   Nicotinamide adenine dinucleotide + O-Phospho-4-hydroxy-L-threonine ⇌ 2-Amino-3-oxo-4-phosphonooxybutyrate + proton + Nicotinamide adenine dinucleotide - reduced  (cytosol)
   Genes: 595496.3.54_6.peg

6. 4-hydroxythreonine-4-phosphate dehydrogenase (AMOPBHL), EC 1.1.1.262
   2-Amino-3-oxo-4-phosphonooxybutyrate + proton → 3-Amino-2-oxopropyl phosphate + Carbon dioxide  (cytosol)
   Genes: WP_000241277.1 or BWG_RS00270

7. pyridoxine 5-phosphate synthase (PDX5PSYN), EC 2.6.99.2
   3-Amino-2-oxopropyl phosphate + 1-deoxy-D-xylulose 5-phosphate → 2 Water + proton + Pyridoxine 5-phosphate + hydrogenphosphate  (cytosol)
   Genes: 595496.3.2548.peg

8. Pyridoxine 5-Phosphate Oxidase (PDX5PO), EC 1.4.3.5
   O2 + Pyridoxine 5-phosphate → Hydrogen peroxide + Pyridoxal 5-phosphate  (cytosol)
   Genes: 595496.3.1598.peg

9. Pyridoxal 5-Phosphate Phosphatase (PYDXPP), EC 3.1.3.74
   Water + Pyridoxal 5-phosphate → hydrogenphosphate + Pyridoxal  (cytosol)
   Genes: 595496.3.687_16.peg

10. Pyridoxal Kinase (PYDXK), EC 2.7.1.35
   ATP + Pyridoxal → ADP + proton + Pyridoxal 5-phosphate  (cytosol)
   Genes: 595496.3.1596_11.peg or 595496.3.2393_11.peg

11. pyridoxine 5-phosphate oxidase (anaerboic (PDX5PO2), EC 1.4.3.5
   Nicotinamide adenine dinucleotide + Pyridoxine 5-phosphate → proton + Nicotinamide adenine dinucleotide - reduced + Pyridoxal 5-phosphate  (cytosol)

12. 4-(phosphonooxy)threonine:NAD oxidoreductase (POTOR)
   Nicotinamide adenine dinucleotide + O-Phospho-4-hydroxy-L-threonine ⇌ 3-Amino-2-oxopropyl phosphate + Carbon dioxide + Nicotinamide adenine dinucleotide - reduced  (cytosol)
   Genes: BWG_RS00270 or WP_000241277.1

13. Pyridoxamine Kinase (PYDAMK), EC 2.7.1.35
   ATP + Pyridoxamine → ADP + proton + Pyridoxamine 5-phosphate  (cytosol)
   Genes: (WP_000789751.1 or BWG_RS12055 or BWG_RS08025) or (WP_000241662.1 or BWG_RS00015)

14. Pyridoxamine 5-Phosphate Oxidase (PYAM5POr), EC 1.4.3.5
   Water + O2 + Pyridoxamine 5-phosphate → Hydrogen peroxide + Ammonium + Pyridoxal 5-phosphate  (cytosol)
   Genes: BWG_RS08035

15. Pyridoxine Kinase (PYDXNK), EC 2.7.1.35
   ATP + Pyridoxine → ADP + proton + Pyridoxine 5-phosphate  (cytosol)
   Genes: (WP_000789751.1 or BWG_RS12055 or BWG_RS08025) or (WP_000241662.1 or BWG_RS00015)

Genes: WP_000781074.1, BWG_RS00020, WP_000241277.1, BWG_RS00270, BWG_RS08770, BWG_RS06895, BWG_RS06885, BWG_RS06890, WP_000218480.1, BWG_RS14665, 595496.3.836.peg, 595496.3.1598.peg, 595496.3.2548.peg, 595496.3.2298_3.peg, 595496.3.54_6.peg, BWG_RS08035, WP_000789751.1, BWG_RS12055, BWG_RS08025, WP_000241662.1, BWG_RS00015, 595496.3.1596_11.peg, 595496.3.2393_11.peg, 595496.3.687_16.peg